One subsystem of A1 (SystemsBioinformatics/pub-data), a genome-scale metabolic model of an organism or community that the file does not name: 6 reactions and 6 genes.

1. Glucose-1-phosphate thymidylyltransferase, EC 2.7.7.24
   DTTP C10H13N2O14P3 + D-Glucose 1-phosphate + H+ -> DTDPglucose + Diphosphate  (cytosol)
   Genes: BP3327

2. DTDPglucose 4,6-dehydratase, EC 4.2.1.46
   DTDPglucose -> H2O + DTDP-4-dehydro-6-deoxy-D-glucose  (cytosol)
   Genes: BP0109

3. DTDP-4-dehydrorhamnose 3,5-epimerase, EC 5.1.3.13
   DTDP-4-dehydro-6-deoxy-D-glucose -> DTDP-4-dehydro-6-deoxy-L-mannose  (cytosol)
   Genes: BP0107

4. DTDP-4-dehydrorhamnose reductase, EC 1.1.1.133
   DTDP-4-dehydro-6-deoxy-L-mannose + NADPH + H+ -> NADP+ + DTDP-L-rhamnose  (cytosol)
   Genes: BP0108

5. Phosphoglucomutase, EC 5.4.2.2, 5.4.2.5, 5.4.2.8
   D-Glucose 1-phosphate <-> D-Glucose 6-phosphate  (cytosol)
   Genes: BP2275

6. Myo-inositol 1-phosphatase, EC 3.1.3.25
   1D-myo-Inositol 1-phosphate + H2O -> Myo-Inositol + Phosphate  (cytosol)
   Genes: BP1902

Genes: BP0107, BP0108, BP0109, BP3327, BP2275, BP1902

Subsystem: map00521